Reactions with no subsystem in an organism or community that the file does not name (part 48 of 107)
Subsystem of modelKMX_COL (edkerk/pcSecYeastSpecies), a genome-scale metabolic model of an organism or community that the file does not name. It holds 17128 reactions and 738 genes.

reaction | equation | compartment | EC | gene rule | PMID
r_KLMA_80194_subunit_degradation | 375 ATP + 375 H2O + KLMA 80194 subunit → 375 H+ + 375 ADP + 375 phosphate + 18 L-glycine + 23 L-serine + 21 L-glutamate + 7 L-glutamine + 28 L-aspartate + 17 L-alanine + 11 L-asparagine + 13 L-arginine + 15 L-threonine + L-cysteine + 5 L-tryptophan + 8 L-methionine + 18 L-leucine + 11 L-valine + 10 L-isoleucine + 68 L-lysine + 4 L-proline + 4 L-histidine + 6 L-phenylalanine + 2 L-tyrosine | cytoplasm | - | - | -
r_KLMA_80272_subunit_degradation | 854 ATP + 854 H2O + KLMA 80272 subunit → 854 H+ + 854 ADP + 854 phosphate + 29 L-glycine + 54 L-serine + 70 L-glutamate + 26 L-glutamine + 40 L-aspartate + 48 L-alanine + 26 L-asparagine + 31 L-arginine + 25 L-threonine + 3 L-cysteine + 4 L-tryptophan + 8 L-methionine + 74 L-leucine + 37 L-valine + 43 L-isoleucine + 67 L-lysine + 16 L-proline + 16 L-histidine + 22 L-phenylalanine + 19 L-tyrosine | cytoplasm | - | - | -
r_KLMA_80399_subunit_degradation | 829 ATP + 829 H2O + KLMA 80399 subunit → 829 H+ + 829 ADP + 829 phosphate + 17 L-glycine + 61 L-serine + 81 L-glutamate + 17 L-glutamine + 74 L-aspartate + 30 L-alanine + 23 L-asparagine + 29 L-arginine + 30 L-threonine + 3 L-cysteine + 2 L-tryptophan + 11 L-methionine + 33 L-leucine + 27 L-valine + 29 L-isoleucine + 99 L-lysine + 23 L-proline + 8 L-histidine + 25 L-phenylalanine + 17 L-tyrosine | cytoplasm | - | - | -
r_KLMA_80402_subunit_degradation | 109 ATP + 109 H2O + KLMA 80402 subunit → 109 H+ + 109 ADP + 109 phosphate + L-glycine + 9 L-serine + 12 L-glutamate + 3 L-glutamine + 12 L-aspartate + 3 L-alanine + 4 L-asparagine + 2 L-arginine + 5 L-threonine + 3 L-tryptophan + 3 L-methionine + 6 L-leucine + 3 L-valine + 2 L-isoleucine + 7 L-lysine + 4 L-proline + L-histidine + 3 L-phenylalanine + 2 L-tyrosine | cytoplasm | - | - | -
dummyER_DSB_PDI_BIP_NEFS_complex Formation of folding complex with Kar2ATP and disulfide bond formation | dummyER → dummyER_Kar2ATPcplx | endoplasmic reticulum | - | - | -
dummyER_DSB_PDI_II_PDI1_ERV2_Ero1p_complex Formation of folding complex with Kar2ATP and disulfide bond formation | 0.0210287 PDI-ox + dummyER_Kar2ATPcplx → 0.0210287 PDI + dummyER_DSB | endoplasmic reticulum | - | - | -
dummyER DSB GPI G6 OG M1 M9 ERAD misfold sec Kar2p complex | dummyER_DSB_GPI_G6_OG_M1_M9 → dummyER_DSB_GPI_G6_OG_M1_M9_misf | endoplasmic reticulum | - | - | -
dummyER_DSB_GPI_G6_OG_M1_M9_Survaliancecplx formation of misfoled protein_Yos9p_Hrd3p_Hrd1p_Usa1p_Der1p | dummyER_DSB_GPI_G6_OG_M1_M9_misf_G4 → dummyER_DSB_GPI_G6_OG_M1_M9_misf_G5 | endoplasmic reticulum | - | - | -
dummyER_degradation_misfolding_c | dummyER_misfolding → dummyER_subunit | cytoplasm | - | - | -
dummyER DSB GPI G6 OG M1 M9 cycle accumulation sec acc kar2p complex | dummyER_DSB_GPI_G6_OG_M1_M9_misf2 → dummyER_DSB_GPI_G6_OG_M1_M9_misfolding_acc | endoplasmic reticulum | - | - | -
dummyER DSB GPI G6 OG M1 M8 GLNG Golgi N linked glycosylation I sec Och1p complex | 0.332226 GDP-alpha-D-mannose[Golgi] + dummyER DSB GPI G6 OG M1 M8[Golgi] → 0.332226 GDP[Golgi] + dummyER DSB GPI G6 OG M1 M8 GNG G1[Golgi] | Golgi | - | - | -
dummyER DSB GPI G6 OG M1 M8 GLNG Golgi N linked glycosylation II sec MPOLI complex | 0.332226 GDP-alpha-D-mannose[Golgi] + dummyER DSB GPI G6 OG M1 M8 GNG G1[Golgi] → 0.332226 GDP[Golgi] + dummyER DSB GPI G6 OG M1 M8 GNG G2[Golgi] | Golgi | - | - | -
dummyER DSB GPI G6 OG M1 M8 GLNG Golgi N linked glycosylation III sec MPoLII complex | 2.59137 GDP-alpha-D-mannose[Golgi] + dummyER DSB GPI G6 OG M1 M8 GNG G2[Golgi] → 2.59137 GDP[Golgi] + dummyER DSB GPI G6 OG M1 M8 GNG G3[Golgi] | Golgi | - | - | -
dummyER DSB GPI G6 OG M1 M8 GLNG Golgi N linked glycosylation II sec Mnn1p Mnn2p Mnn5p complex | 0.332226 GDP-alpha-D-mannose[Golgi] + dummyER DSB GPI G6 OG M1 M8 GNG G3[Golgi] → 0.332226 GDP[Golgi] + dummyER DSB GPI G6 OG M1 M8 GNG G4[Golgi] | Golgi | - | - | -
dummyER DSB GPI G6 OG M1 M8 GNG G4 GLOG Golgi O linked manosylation I sec Kre2p ktr1p ktr3p complex | 0.517834 GDP-alpha-D-mannose[Golgi] + dummyER DSB GPI G6 OG M1 M8 GNG G4[Golgi] → 0.517834 GDP[Golgi] + dummyER DSB GPI G6 OG M1 M8 GNG G4 GOG G1[Golgi] | Golgi | - | - | -
dummyER DSB GPI G6 OG M1 M8 GNG G4 GLOG Golgi O linked manosylation II sec Mnn1p complex | 0.345223 GDP-alpha-D-mannose[Golgi] + dummyER DSB GPI G6 OG M1 M8 GNG G4 GOG G1[Golgi] → 0.345223 GDP[Golgi] + dummyER DSB GPI G6 OG M1 M8 GNG G4 GOG G2[Golgi] | Golgi | - | - | -
dummyER_DSB_GPI_G6_OG_M1_M8_GNG_G4_GOG_G2 Mature | dummyER DSB GPI G6 OG M1 M8 GNG G4 GOG G2[Golgi] → dummyER DSB GPI G6 OG M1 M8 GNG G4 GOG G2 mature[Golgi] | Golgi | - | - | -
COL_ERAD2B | COL_misf → COL_misf_G1 | endoplasmic reticulum | - | - | -
COL_ER no real function3 | COL_misf_G1 → COL_misf_G2 | endoplasmic reticulum | - | - | -
COL_ER no real function4 | COL_misf_G2 → COL_misf_G3 | endoplasmic reticulum | - | - | -
COL_GPImisfoldII | COL_misf_G3 → COL_misf_G4 | endoplasmic reticulum | - | - | -
COL_Survaliancecplx formation of misfoled protein_Yos9p_Hrd3p_Hrd1p_Usa1p_Der1p | COL_misf_G4 → COL_misf_G5 | endoplasmic reticulum | - | - | -
COL ERAD sec Dsk2p Rad23p Uba1p complex | COL_misf_G6 → COL_misfolding | cytoplasm | - | - | -
COL_degradation_misfolding_c | COL_misfolding → COL_subunit | cytoplasm | - | - | -
r_COL_subunit_degradation | 240 ATP + 240 H2O + COL_subunit → 240 H+ + 240 ADP + 240 phosphate + 40 L-glycine + 12 L-serine + 17 L-glutamate + 12 L-glutamine + 5 L-aspartate + 11 L-alanine + 13 L-asparagine + 2 L-arginine + 9 L-threonine + L-methionine + 5 L-leucine + 6 L-valine + 5 L-isoleucine + 7 L-lysine + 29 L-proline + 6 L-histidine + 4 L-phenylalanine + 2 L-tyrosine | cytoplasm | - | - | -
COL_cycle_accumulation | COL_misf → COL_misf2 | endoplasmic reticulum | - | - | -
COL Mature | COL → COL_mature | Golgi | - | - | -
r_COL_SP_degradation | 24 ATP + 24 H2O + COL_sp → 24 H+ + 24 ADP + 24 phosphate + 3 L-serine + 5 L-alanine + L-arginine + L-threonine + L-methionine + 2 L-leucine + L-valine + L-isoleucine + L-proline + 3 L-phenylalanine | cytoplasm | - | - | -
Ribitol:NAD+ 2-oxidoreductase | NAD + ribitol → H+ + NADH + D-ribulose | cytoplasm | - | KLMA_50296 | -
Ribitol:NAD+ 2-oxidoreductase | H+ + NADH + D-ribulose → NAD + ribitol | cytoplasm | - | KLMA_50296 | -
ATP:D-xylulose 5-phosphotransferase | ATP + D-ribulose → H+ + ADP + D-ribulose 5-phosphate | cytoplasm | - | KLMA_40133 | -
ascorbate[c]<=>L-xylo-hexulonolactone[c] | ascorbate → L-xylo-hexulonolactone | cytoplasm | - | KLMA_70261 | -
ascorbate[c]<=>L-xylo-hexulonolactone[c] | L-xylo-hexulonolactone → ascorbate | cytoplasm | - | KLMA_70261 | -
L-gulono-1,4-lactone:oxygen 2-oxidoreductase | L-xylo-hexulonolactone + hydrogen peroxide → L-gulono-1,4-lactone + oxygen | cytoplasm | - | KLMA_70261 | -
L-gulono-1,4-lactone:oxygen 2-oxidoreductase | L-gulono-1,4-lactone + oxygen → L-xylo-hexulonolactone + hydrogen peroxide | cytoplasm | - | KLMA_70261 | -
(R,R)-Butane-2,3-diol:NAD+ oxidoreductase | NAD + (R,R)-2,3-butanediol → H+ + NADH + (R)-acetoin | cytoplasm | - | KLMA_50016 | -
(R,R)-Butane-2,3-diol:NAD+ oxidoreductase | H+ + NADH + (R)-acetoin → NAD + (R,R)-2,3-butanediol | cytoplasm | - | KLMA_50016 | -
(R,R)-Butane-2,3-diol:NAD+ oxidoreductase | NAD + (R,R)-2,3-butanediol → H+ + NADH + (R)-acetoin | cytoplasm | - | KLMA_50017 | -
(R,R)-Butane-2,3-diol:NAD+ oxidoreductase | H+ + NADH + (R)-acetoin → NAD + (R,R)-2,3-butanediol | cytoplasm | - | KLMA_50017 | -
(R)-Acetoin:NAD+ oxidoreductase | NAD + (R)-acetoin → H+ + NADH + diacetyl | cytoplasm | - | KLMA_50016 | -
(R)-Acetoin:NAD+ oxidoreductase | H+ + NADH + diacetyl → NAD + (R)-acetoin | cytoplasm | - | KLMA_50016 | -
(R)-Acetoin:NAD+ oxidoreductase | NAD + (R)-acetoin → H+ + NADH + diacetyl | cytoplasm | - | KLMA_50017 | -
(R)-Acetoin:NAD+ oxidoreductase | H+ + NADH + diacetyl → NAD + (R)-acetoin | cytoplasm | - | KLMA_50017 | -
Octanoyl-CoA:oxygen 2-oxidoreductase | H+ + FAD + octanoyl-CoA → FADH2 + trans-oct-2-enoyl-CoA | cytoplasm | - | KLMA_60029 | -
Octanoyl-CoA:oxygen 2-oxidoreductase | H+ + FAD + octanoyl-CoA → FADH2 + trans-oct-2-enoyl-CoA | cytoplasm | - | KLMA_20263 | -
Hexanoyl-CoA:(acceptor) 2,3-oxidoreductase | H+ + FAD + hexanoyl-CoA → FADH2 + trans-hex-2-enoyl-CoA | cytoplasm | - | KLMA_60029 | -
Hexanoyl-CoA:(acceptor) 2,3-oxidoreductase | H+ + FAD + hexanoyl-CoA → FADH2 + trans-hex-2-enoyl-CoA | cytoplasm | - | KLMA_20263 | -
Decanoyl-CoA:(acceptor) 2,3-oxidoreductase | H+ + FAD + decanoyl-CoA → FADH2 + trans-dec-2-enoyl-CoA | cytoplasm | - | KLMA_60029 | -
Decanoyl-CoA:(acceptor) 2,3-oxidoreductase | H+ + FAD + decanoyl-CoA → FADH2 + trans-dec-2-enoyl-CoA | cytoplasm | - | KLMA_20263 | -
biotin-carboxyl-carrier-protein:carbon-dioxide ligase (ADP-forming) | ATP + bicarbonate + holo-[carboxylase] → H+ + ADP + phosphate + carboxybiotin-carboxyl-carrier protein | mitochondrion | - | KLMA_60469 | -
biotin-carboxyl-carrier-protein:carbon-dioxide ligase (ADP-forming) | H+ + ADP + phosphate + carboxybiotin-carboxyl-carrier protein → ATP + bicarbonate + holo-[carboxylase] | mitochondrion | - | KLMA_60469 | -
hydrogen-carbonate:L-glutamine amido-ligase (ADP-forming, carbamate-phosphorylating) | H2O + 2 ATP + bicarbonate + L-glutamine → 2 H+ + 2 ADP + phosphate + carbamoyl phosphate + L-glutamate | mitochondrion | - | KLMA_60286 and KLMA_80178 | -
2 ATP[m]+bicarbonate[m]+ammonium[m]<=>2 ADP[m]+carbamoyl phosphate[m]+phosphate[m] | 2 H+ + 2 ADP + phosphate + carbamoyl phosphate → 2 ATP + ammonium + bicarbonate | mitochondrion | - | KLMA_60286 | -
hydrogen-carbonate:L-glutamine amido-ligase (ADP-forming, carbamate-phosphorylating) | H2O + 2 ATP + bicarbonate + L-glutamine → 2 H+ + 2 ADP + phosphate + carbamoyl phosphate + L-glutamate | mitochondrion | - | KLMA_60037 | -
2 ATP[m]+bicarbonate[m]+ammonium[m]<=>2 ADP[m]+carbamoyl phosphate[m]+phosphate[m] | 2 H+ + 2 ADP + phosphate + carbamoyl phosphate → 2 ATP + ammonium + bicarbonate | mitochondrion | - | KLMA_80178 | -
2 ATP[m]+bicarbonate[m]+ammonium[m]<=>2 ADP[m]+carbamoyl phosphate[m]+phosphate[m] | 2 ATP + ammonium + bicarbonate → 2 H+ + 2 ADP + phosphate + carbamoyl phosphate | mitochondrion | - | KLMA_60286 | -
2 ATP[m]+bicarbonate[m]+ammonium[m]<=>2 ADP[m]+carbamoyl phosphate[m]+phosphate[m] | 2 H+ + 2 ADP + phosphate + carbamoyl phosphate → 2 ATP + ammonium + bicarbonate | mitochondrion | - | KLMA_60037 | -
2 ATP[m]+bicarbonate[m]+ammonium[m]<=>2 ADP[m]+carbamoyl phosphate[m]+phosphate[m] | 2 ATP + ammonium + bicarbonate → 2 H+ + 2 ADP + phosphate + carbamoyl phosphate | mitochondrion | - | KLMA_80178 | -
2 ATP[m]+bicarbonate[m]+ammonium[m]<=>2 ADP[m]+carbamoyl phosphate[m]+phosphate[m] | 2 ATP + ammonium + bicarbonate → 2 H+ + 2 ADP + phosphate + carbamoyl phosphate | mitochondrion | - | KLMA_60037 | -
threonylcarbamoyladenylate synthase in mitochondrion | ATP + bicarbonate + L-threonine → H2O + diphosphate + TC-AMP | mitochondrion | - | - | -
Palmitoyl-CoA hydrolase | H2O + palmitoyl-CoA → H+ + coenzyme A + palmitate | mitochondrion | - | KLMA_60086 | -
3alpha,7alpha,24-trihydroxy-5beta-cholestanoyl-CoA:NAD+ oxidoreductase | NAD + 3alpha,7alpha,24-trihydroxy-5beta-cholestanoyl-CoA → H+ + NADH + 3alpha,7alpha-dihydroxy-5beta-24-oxocholestanoyl-CoA | cytoplasm | - | KLMA_70426 | -
3alpha,7alpha,24-trihydroxy-5beta-cholestanoyl-CoA:NAD+ oxidoreductase | H+ + NADH + 3alpha,7alpha-dihydroxy-5beta-24-oxocholestanoyl-CoA → NAD + 3alpha,7alpha,24-trihydroxy-5beta-cholestanoyl-CoA | cytoplasm | - | KLMA_70426 | -
3alpha,7alpha,24-trihydroxy-5beta-cholestanoyl-CoA:NAD+ oxidoreductase | NAD + 3alpha,7alpha,24-trihydroxy-5beta-cholestanoyl-CoA → H+ + NADH + 3alpha,7alpha-dihydroxy-5beta-24-oxocholestanoyl-CoA | cytoplasm | - | KLMA_30357 | -
3alpha,7alpha,24-trihydroxy-5beta-cholestanoyl-CoA:NAD+ oxidoreductase | H+ + NADH + 3alpha,7alpha-dihydroxy-5beta-24-oxocholestanoyl-CoA → NAD + 3alpha,7alpha,24-trihydroxy-5beta-cholestanoyl-CoA | cytoplasm | - | KLMA_30357 | -
3alpha,7alpha,12alpha,24-tetrahydroxy-5beta-cholestanoyl-CoA:NAD+ oxidoreductase | NAD + 3alpha,7alpha,12alpha,24-tetrahydroxy-5beta-cholestanoyl-CoA → H+ + NADH + 3alpha,7alpha,12alpha-trihydroxy-5beta-24-oxocholestanoyl-CoA | cytoplasm | - | KLMA_70426 | -
3alpha,7alpha,12alpha,24-tetrahydroxy-5beta-cholestanoyl-CoA:NAD+ oxidoreductase | H+ + NADH + 3alpha,7alpha,12alpha-trihydroxy-5beta-24-oxocholestanoyl-CoA → NAD + 3alpha,7alpha,12alpha,24-tetrahydroxy-5beta-cholestanoyl-CoA | cytoplasm | - | KLMA_70426 | -
Phosphatidylcholine 2-acylhydrolase | 1-acylglycerophosphocholine[endoplasmic reticulum] + fatty acid[endoplasmic reticulum] → H2O[endoplasmic reticulum] + phosphatidylcholine[endoplasmic reticulum] | several | - | KLMA_10402 | -
Phosphatidylcholine 2-acylhydrolase | H2O[endoplasmic reticulum] + phosphatidylcholine[endoplasmic reticulum] → 1-acylglycerophosphocholine[endoplasmic reticulum] + fatty acid[endoplasmic reticulum] | several | - | KLMA_10402 | -
G00171[r]+H2O[r]<=>D-glucose[r]+G00010[r] | H2O[endoplasmic reticulum] + G00171[endoplasmic reticulum] → D-glucose[endoplasmic reticulum] + G00010[endoplasmic reticulum] | several | - | KLMA_20272 | -
G00171[r]+H2O[r]<=>D-glucose[r]+G00010[r] | D-glucose[endoplasmic reticulum] + G00010[endoplasmic reticulum] → H2O[endoplasmic reticulum] + G00171[endoplasmic reticulum] | several | - | KLMA_20272 | -
Parathion,reduced-flavoprotein:oxygen oxidoreductase | H2O[endoplasmic reticulum] + oxidized flavoprotein[endoplasmic reticulum] + paraoxon[endoplasmic reticulum] + polysulphur[endoplasmic reticulum] → oxygen[endoplasmic reticulum] + reduced flavoprotein[endoplasmic reticulum] + parathion[endoplasmic reticulum] | several | - | KLMA_10298 | -
substrate,reduced-flaboprotein:oxygen oxidoreductase (RH-hydroxylating or -epoxidizing) | melatonin[endoplasmic reticulum] + oxygen[endoplasmic reticulum] + reduced flavoprotein[endoplasmic reticulum] → H2O[endoplasmic reticulum] + 6-hydroxymelatonin[endoplasmic reticulum] + oxidized flavoprotein[endoplasmic reticulum] | several | - | KLMA_10298 | -
1,2-Diacyl-sn-glycerol acylhydrolase | 1,2-diacyl-sn-glycerol[endoplasmic reticulum] + H2O[endoplasmic reticulum] → fatty acid[endoplasmic reticulum] + 2-acylglycerol[endoplasmic reticulum] | several | - | KLMA_30505 | -
2-acylglycerol[r]+acyl-CoA[r] => coenzyme A[r]+diglyceride[r] | 2-acylglycerol[endoplasmic reticulum] + acyl-CoA[endoplasmic reticulum] → diglyceride[endoplasmic reticulum] + coenzyme A[endoplasmic reticulum] | several | - | KLMA_20208 | -
1,2-Diacyl-sn-glycerol acylhydrolase | 1,2-diacyl-sn-glycerol[endoplasmic reticulum] + H2O[endoplasmic reticulum] → fatty acid[endoplasmic reticulum] + 2-acylglycerol[endoplasmic reticulum] | several | - | KLMA_60413 | -
1,2-Diacyl-sn-glycerol acylhydrolase | 1,2-diacyl-sn-glycerol[endoplasmic reticulum] + H2O[endoplasmic reticulum] → fatty acid[endoplasmic reticulum] + 2-acylglycerol[endoplasmic reticulum] | several | - | KLMA_60415 | -
1,2-Diacyl-sn-glycerol acylhydrolase | 1,2-diacyl-sn-glycerol[endoplasmic reticulum] + H2O[endoplasmic reticulum] → fatty acid[endoplasmic reticulum] + 2-acylglycerol[endoplasmic reticulum] | several | - | KLMA_60426 | -
1,2-Diacyl-sn-glycerol acylhydrolase | 1,2-diacyl-sn-glycerol[endoplasmic reticulum] + H2O[endoplasmic reticulum] → fatty acid[endoplasmic reticulum] + 2-acylglycerol[endoplasmic reticulum] | several | - | KLMA_10741 | -
1,2-Diacyl-sn-glycerol acylhydrolase | 1,2-diacyl-sn-glycerol[endoplasmic reticulum] + H2O[endoplasmic reticulum] → fatty acid[endoplasmic reticulum] + 2-acylglycerol[endoplasmic reticulum] | several | - | KLMA_10124 | -
1,2-Diacyl-sn-glycerol acylhydrolase | 1,2-diacyl-sn-glycerol[endoplasmic reticulum] + H2O[endoplasmic reticulum] → fatty acid[endoplasmic reticulum] + 2-acylglycerol[endoplasmic reticulum] | several | - | KLMA_10508 | -
1,2-Diacyl-sn-glycerol acylhydrolase | 1,2-diacyl-sn-glycerol[endoplasmic reticulum] + H2O[endoplasmic reticulum] → fatty acid[endoplasmic reticulum] + 2-acylglycerol[endoplasmic reticulum] | several | - | KLMA_10402 | -
Parathion,reduced-flavoprotein:oxygen oxidoreductase | oxygen[endoplasmic reticulum] + reduced flavoprotein[endoplasmic reticulum] + parathion[endoplasmic reticulum] → H2O[endoplasmic reticulum] + oxidized flavoprotein[endoplasmic reticulum] + paraoxon[endoplasmic reticulum] + polysulphur[endoplasmic reticulum] | several | - | KLMA_10298 | -
(7E,9E,11Z,14Z)-(5S,6S)-5,6-Epoxyicosa-7,9,11,14-tetraenoate hydrolase | H2O + leukotriene A4 → leukotriene B4 | cytoplasm | - | KLMA_80149 | -
(7E,9E,11Z,14Z)-(5S,6S)-5,6-Epoxyicosa-7,9,11,14-tetraenoate hydrolase | leukotriene B4 → H2O + leukotriene A4 | cytoplasm | - | KLMA_80149 | -
(7E,9E,11Z,14Z)-(5S,6S)-5,6-Epoxyicosa-7,9,11,14-tetraenoate hydrolase | H2O + leukotriene A4 → leukotriene B4 | mitochondrion | - | KLMA_80149 | -
(7E,9E,11Z,14Z)-(5S,6S)-5,6-Epoxyicosa-7,9,11,14-tetraenoate hydrolase | leukotriene B4 → H2O + leukotriene A4 | mitochondrion | - | KLMA_80149 | -
3-hydroxy-OPC8-CoA[c]<=>H2O[c]+trans-2-enoyl-OPC8-CoA[c] | 3-hydroxy-OPC8-CoA → H2O + trans-2-enoyl-OPC8-CoA | cytoplasm | - | KLMA_70426 | -
3-hydroxy-OPC8-CoA[c]<=>H2O[c]+trans-2-enoyl-OPC8-CoA[c] | H2O + trans-2-enoyl-OPC8-CoA → 3-hydroxy-OPC8-CoA | cytoplasm | - | KLMA_70426 | -
3-hydroxy-OPC8-CoA[c]+NAD[c]<=>3-oxo-OPC8-CoA[c]+H+[c]+NADH[c] | NAD + 3-hydroxy-OPC8-CoA → H+ + NADH + 3-oxo-OPC8-CoA | cytoplasm | - | KLMA_70426 | -
3-hydroxy-OPC8-CoA[c]+NAD[c]<=>3-oxo-OPC8-CoA[c]+H+[c]+NADH[c] | H+ + NADH + 3-oxo-OPC8-CoA → NAD + 3-hydroxy-OPC8-CoA | cytoplasm | - | KLMA_70426 | -
3-hydroxy-OPC8-CoA[c]+NAD[c]<=>3-oxo-OPC8-CoA[c]+H+[c]+NADH[c] | NAD + 3-hydroxy-OPC8-CoA → H+ + NADH + 3-oxo-OPC8-CoA | cytoplasm | - | KLMA_30357 | -
3-hydroxy-OPC8-CoA[c]+NAD[c]<=>3-oxo-OPC8-CoA[c]+H+[c]+NADH[c] | H+ + NADH + 3-oxo-OPC8-CoA → NAD + 3-hydroxy-OPC8-CoA | cytoplasm | - | KLMA_30357 | -
3-hydroxy-OPC6-CoA[c]<=>H2O[c]+trans-2-enoyl-OPC6-CoA[c] | 3-hydroxy-OPC6-CoA → H2O + trans-2-enoyl-OPC6-CoA | cytoplasm | - | KLMA_70426 | -
3-hydroxy-OPC6-CoA[c]<=>H2O[c]+trans-2-enoyl-OPC6-CoA[c] | H2O + trans-2-enoyl-OPC6-CoA → 3-hydroxy-OPC6-CoA | cytoplasm | - | KLMA_70426 | -
3-hydroxy-OPC6-CoA[c]+NAD[c]<=>3-oxo-OPC6-CoA[c]+H+[c]+NADH[c] | NAD + 3-hydroxy-OPC6-CoA → H+ + NADH + 3-oxo-OPC6-CoA | cytoplasm | - | KLMA_70426 | -
3-hydroxy-OPC6-CoA[c]+NAD[c]<=>3-oxo-OPC6-CoA[c]+H+[c]+NADH[c] | H+ + NADH + 3-oxo-OPC6-CoA → NAD + 3-hydroxy-OPC6-CoA | cytoplasm | - | KLMA_70426 | -
3-hydroxy-OPC6-CoA[c]+NAD[c]<=>3-oxo-OPC6-CoA[c]+H+[c]+NADH[c] | NAD + 3-hydroxy-OPC6-CoA → H+ + NADH + 3-oxo-OPC6-CoA | cytoplasm | - | KLMA_30357 | -
3-hydroxy-OPC6-CoA[c]+NAD[c]<=>3-oxo-OPC6-CoA[c]+H+[c]+NADH[c] | H+ + NADH + 3-oxo-OPC6-CoA → NAD + 3-hydroxy-OPC6-CoA | cytoplasm | - | KLMA_30357 | -
3-hydroxy-OPC4-CoA[c]<=>H2O[c]+trans-2-enoyl-OPC4-CoA[c] | 3-hydroxy-OPC4-CoA → H2O + trans-2-enoyl-OPC4-CoA | cytoplasm | - | KLMA_70426 | -
3-hydroxy-OPC4-CoA[c]<=>H2O[c]+trans-2-enoyl-OPC4-CoA[c] | H2O + trans-2-enoyl-OPC4-CoA → 3-hydroxy-OPC4-CoA | cytoplasm | - | KLMA_70426 | -
3-hydroxy-OPC4-CoA[c]+NAD[c]<=>3-oxo-OPC4-CoA[c]+H+[c]+NADH[c] | NAD + 3-hydroxy-OPC4-CoA → H+ + NADH + 3-oxo-OPC4-CoA | cytoplasm | - | KLMA_70426 | -
3-hydroxy-OPC4-CoA[c]+NAD[c]<=>3-oxo-OPC4-CoA[c]+H+[c]+NADH[c] | H+ + NADH + 3-oxo-OPC4-CoA → NAD + 3-hydroxy-OPC4-CoA | cytoplasm | - | KLMA_70426 | -
3-hydroxy-OPC4-CoA[c]+NAD[c]<=>3-oxo-OPC4-CoA[c]+H+[c]+NADH[c] | NAD + 3-hydroxy-OPC4-CoA → H+ + NADH + 3-oxo-OPC4-CoA | cytoplasm | - | KLMA_30357 | -
3-hydroxy-OPC4-CoA[c]+NAD[c]<=>3-oxo-OPC4-CoA[c]+H+[c]+NADH[c] | H+ + NADH + 3-oxo-OPC4-CoA → NAD + 3-hydroxy-OPC4-CoA | cytoplasm | - | KLMA_30357 | -
(6Z,9Z,12Z,15Z,18Z,21Z)-tetracosahexaenoyl-CoA[m]+FAD[m]<=>(2E,6Z,9Z,12Z,15Z,18Z,21Z)-tetracosahepta-2,6,9,12,15,18,21-enoyl-CoA[m]+FADH2[m] | H+ + FAD + (6Z,9Z,12Z,15Z,18Z,21Z)-tetracosahexaenoyl-CoA → FADH2 + (2E,6Z,9Z,12Z,15Z,18Z,21Z)-tetracosahepta-2,6,9,12,15,18,21-enoyl-CoA | mitochondrion | - | KLMA_20263 | -
(6Z,9Z,12Z,15Z,18Z,21Z)-tetracosahexaenoyl-CoA[m]+FAD[m]<=>(2E,6Z,9Z,12Z,15Z,18Z,21Z)-tetracosahepta-2,6,9,12,15,18,21-enoyl-CoA[m]+FADH2[m] | FADH2 + (2E,6Z,9Z,12Z,15Z,18Z,21Z)-tetracosahepta-2,6,9,12,15,18,21-enoyl-CoA → H+ + FAD + (6Z,9Z,12Z,15Z,18Z,21Z)-tetracosahexaenoyl-CoA | mitochondrion | - | KLMA_20263 | -
(6Z,9Z,12Z,15Z,18Z)-tetracosapentaenoyl-CoA[m]+FAD[m]<=>(2E,6Z,9Z,12Z,15Z,18Z)-tetracosahexa-2,6,9,12,15,18-enoyl-CoA[m]+FADH2[m] | H+ + FAD + (6Z,9Z,12Z,15Z,18Z)-tetracosapentaenoyl-CoA → FADH2 + (2E,6Z,9Z,12Z,15Z,18Z)-tetracosahexa-2,6,9,12,15,18-enoyl-CoA | mitochondrion | - | KLMA_20263 | -
(6Z,9Z,12Z,15Z,18Z)-tetracosapentaenoyl-CoA[m]+FAD[m]<=>(2E,6Z,9Z,12Z,15Z,18Z)-tetracosahexa-2,6,9,12,15,18-enoyl-CoA[m]+FADH2[m] | FADH2 + (2E,6Z,9Z,12Z,15Z,18Z)-tetracosahexa-2,6,9,12,15,18-enoyl-CoA → H+ + FAD + (6Z,9Z,12Z,15Z,18Z)-tetracosapentaenoyl-CoA | mitochondrion | - | KLMA_20263 | -
Icosanoyl-CoA hydrolase | H2O + eicosanoyl-CoA → H+ + coenzyme A + icosanoic acid | mitochondrion | - | KLMA_60086 | -
Icosanoyl-CoA hydrolase | H+ + coenzyme A + icosanoic acid → H2O + eicosanoyl-CoA | mitochondrion | - | KLMA_60086 | -
(9Z,12Z,15Z)-octadecatrienoyl-CoA[m]+H2O[m]<=>(9Z,12Z,15Z)-octadecatrienoic acid[m]+coenzyme A[m] | H2O + (9Z,12Z,15Z)-octadecatrienoyl-CoA → H+ + coenzyme A + (9Z,12Z,15Z)-octadecatrienoic acid | mitochondrion | - | KLMA_60086 | -
(9Z,12Z,15Z)-octadecatrienoyl-CoA[m]+H2O[m]<=>(9Z,12Z,15Z)-octadecatrienoic acid[m]+coenzyme A[m] | H+ + coenzyme A + (9Z,12Z,15Z)-octadecatrienoic acid → H2O + (9Z,12Z,15Z)-octadecatrienoyl-CoA | mitochondrion | - | KLMA_60086 | -
(5Z,8Z,11Z,14Z,17Z)-icosapentaenoyl-CoA[m]+H2O[m]<=>(5Z,8Z,11Z,14Z,17Z)-icosapentaenoic acid[m]+coenzyme A[m] | H2O + (5Z,8Z,11Z,14Z,17Z)-icosapentaenoyl-CoA → H+ + coenzyme A + (5Z,8Z,11Z,14Z,17Z)-icosapentaenoic acid | mitochondrion | - | KLMA_60086 | -
(5Z,8Z,11Z,14Z,17Z)-icosapentaenoyl-CoA[m]+H2O[m]<=>(5Z,8Z,11Z,14Z,17Z)-icosapentaenoic acid[m]+coenzyme A[m] | H+ + coenzyme A + (5Z,8Z,11Z,14Z,17Z)-icosapentaenoic acid → H2O + (5Z,8Z,11Z,14Z,17Z)-icosapentaenoyl-CoA | mitochondrion | - | KLMA_60086 | -
(4Z,7Z,10Z,13Z,16Z,19Z)-docosahexaenoyl-CoA[m]+H2O[m]<=>(4Z,7Z,10Z,13Z,16Z,19Z)-docosahexaenoic acid[m]+coenzyme A[m] | H2O + (4Z,7Z,10Z,13Z,16Z,19Z)-docosahexaenoyl-CoA → H+ + coenzyme A + (4Z,7Z,10Z,13Z,16Z,19Z)-docosahexaenoic acid | mitochondrion | - | KLMA_60086 | -
(4Z,7Z,10Z,13Z,16Z,19Z)-docosahexaenoyl-CoA[m]+H2O[m]<=>(4Z,7Z,10Z,13Z,16Z,19Z)-docosahexaenoic acid[m]+coenzyme A[m] | H+ + coenzyme A + (4Z,7Z,10Z,13Z,16Z,19Z)-docosahexaenoic acid → H2O + (4Z,7Z,10Z,13Z,16Z,19Z)-docosahexaenoyl-CoA | mitochondrion | - | KLMA_60086 | -
gamma-linolenoyl-CoA[m]+H2O[m]<=>(6Z,9Z,12Z)-octadecatrienoic acid[m]+coenzyme A[m] | H2O + gamma-linolenoyl-CoA → H+ + coenzyme A + (6Z,9Z,12Z)-octadecatrienoic acid | mitochondrion | - | KLMA_60086 | -
gamma-linolenoyl-CoA[m]+H2O[m]<=>(6Z,9Z,12Z)-octadecatrienoic acid[m]+coenzyme A[m] | H+ + coenzyme A + (6Z,9Z,12Z)-octadecatrienoic acid → H2O + gamma-linolenoyl-CoA | mitochondrion | - | KLMA_60086 | -
8,11,14-eicosatrienoyl-CoA[m]+H2O[m]<=>(8Z,11Z,14Z)-icosatrienoic acid[m]+coenzyme A[m] | H2O + 8,11,14-eicosatrienoyl-CoA → H+ + coenzyme A + (8Z,11Z,14Z)-icosatrienoic acid | mitochondrion | - | KLMA_60086 | -
8,11,14-eicosatrienoyl-CoA[m]+H2O[m]<=>(8Z,11Z,14Z)-icosatrienoic acid[m]+coenzyme A[m] | H+ + coenzyme A + (8Z,11Z,14Z)-icosatrienoic acid → H2O + 8,11,14-eicosatrienoyl-CoA | mitochondrion | - | KLMA_60086 | -
arachidonyl-CoA[m]+H2O[m]<=>arachidonate[m]+coenzyme A[m] | H2O + arachidonyl-CoA → H+ + coenzyme A + arachidonate | mitochondrion | - | KLMA_60086 | -
arachidonyl-CoA[m]+H2O[m]<=>arachidonate[m]+coenzyme A[m] | H+ + coenzyme A + arachidonate → H2O + arachidonyl-CoA | mitochondrion | - | KLMA_60086 | -
(S)-ureidoglycolate amidohydrolase (decarboxylating) | 2 H+ + H2O + (-)-ureidoglycolate → carbon dioxide + 2 ammonium + glyoxylate | cytoplasm | - | KLMA_10818 | -
Allantoate amidinohydrolase | H2O + allantoate → (-)-ureidoglycolate + urea | cytoplasm | - | KLMA_40512 | -
Allantoin amidohydrolase | H2O + allantoin → H+ + allantoate | cytoplasm | - | KLMA_10192 | -
Allantoin amidohydrolase | H+ + allantoate → H2O + allantoin | cytoplasm | - | KLMA_10192 | -
D-Glycerate:NAD+ 2-oxidoreductase | NAD + D-glycerate → H+ + NADH + hydroxypyruvate | mitochondrion | - | KLMA_10097 | -
D-Glycerate:NAD+ 2-oxidoreductase | H+ + NADH + hydroxypyruvate → NAD + D-glycerate | mitochondrion | - | KLMA_10097 | -
2-methylpropanoyl-CoA:(acceptor) 2,3-oxidoreductase | NAD + 2-methylpropanoyl-CoA → H+ + NADH + 2-methylprop-2-enoyl-CoA | cytoplasm | - | KLMA_60029 | -
2-methylpropanoyl-CoA:(acceptor) 2,3-oxidoreductase | H+ + NADH + 2-methylprop-2-enoyl-CoA → NAD + 2-methylpropanoyl-CoA | cytoplasm | - | KLMA_60029 | -
(S)-3-Hydroxyisobutyryl-CoA hydro-lyase | H2O + 2-methylprop-2-enoyl-CoA → (S)-3-hydroxyisobutyryl-CoA | cytoplasm | - | KLMA_70426 | -
(S)-3-Hydroxyisobutyryl-CoA hydro-lyase | (S)-3-hydroxyisobutyryl-CoA → H2O + 2-methylprop-2-enoyl-CoA | cytoplasm | - | KLMA_70426 | -
(S)-2-methylbutanoyl-CoA:acceptor 2,3-oxidoreductase | NAD + (S)-2-methylbutanoyl-CoA → H+ + NADH + 2-methylbut-2-enoyl-CoA | cytoplasm | - | KLMA_60029 | -
(S)-2-methylbutanoyl-CoA:acceptor 2,3-oxidoreductase | H+ + NADH + 2-methylbut-2-enoyl-CoA → NAD + (S)-2-methylbutanoyl-CoA | cytoplasm | - | KLMA_60029 | -
(2S,3S)-3-Hydroxy-2-methylbutanoyl-CoA hydro-liase | H2O + 2-methylbut-2-enoyl-CoA → (2S,3S)-3-hydroxy-2-methylbutanoyl-CoA | cytoplasm | - | KLMA_70426 | -
(2S,3S)-3-hydroxy-2-methylbutanoyl-CoA:NAD+ oxidoreductase | NAD + (2S,3S)-3-hydroxy-2-methylbutanoyl-CoA → H+ + NADH + 2-methylacetoacetyl-CoA | cytoplasm | - | KLMA_70426 | -
(2S,3S)-3-hydroxy-2-methylbutanoyl-CoA:NAD+ oxidoreductase | H+ + NADH + 2-methylacetoacetyl-CoA → NAD + (2S,3S)-3-hydroxy-2-methylbutanoyl-CoA | cytoplasm | - | KLMA_70426 | -
(2S,3S)-3-hydroxy-2-methylbutanoyl-CoA:NAD+ oxidoreductase | NAD + (2S,3S)-3-hydroxy-2-methylbutanoyl-CoA → H+ + NADH + 2-methylacetoacetyl-CoA | cytoplasm | - | KLMA_30357 | -
(2S,3S)-3-hydroxy-2-methylbutanoyl-CoA:NAD+ oxidoreductase | H+ + NADH + 2-methylacetoacetyl-CoA → NAD + (2S,3S)-3-hydroxy-2-methylbutanoyl-CoA | cytoplasm | - | KLMA_30357 | -
(2S,3S)-3-Hydroxy-2-methylbutanoyl-CoA hydro-liase | (2S,3S)-3-hydroxy-2-methylbutanoyl-CoA → H2O + 2-methylbut-2-enoyl-CoA | cytoplasm | - | KLMA_70426 | -
3-Methylbutanoyl-CoA:(acceptor) 2,3-oxidoreductase | H+ + FAD + 3-methylbutanoyl-CoA → FADH2 + 3-methylcrotonyl-CoA | cytoplasm | - | KLMA_60029 | -
3-Methylbutanoyl-CoA:(acceptor) 2,3-oxidoreductase | FADH2 + 3-methylcrotonyl-CoA → H+ + FAD + 3-methylbutanoyl-CoA | cytoplasm | - | KLMA_60029 | -
3-Hydroxyisopentyl-CoA hydro-lyase | H2O + 3-methylcrotonyl-CoA → 3-hydroxyisovaleryl-CoA | cytoplasm | - | KLMA_70426 | -
3-Hydroxyisopentyl-CoA hydro-lyase | 3-hydroxyisovaleryl-CoA → H2O + 3-methylcrotonyl-CoA | cytoplasm | - | KLMA_70426 | -
3-Hydroxy-2-methylpropanoate:NAD+ oxidoreductase | NAD + (S)-3-hydroxyisobutyrate → H+ + NADH + (S)-methylmalonate semialdehyde | cytoplasm | - | KLMA_70426 | -
3-Hydroxy-2-methylpropanoate:NAD+ oxidoreductase | H+ + NADH + (S)-methylmalonate semialdehyde → NAD + (S)-3-hydroxyisobutyrate | cytoplasm | - | KLMA_70426 | -
3-Hydroxy-2-methylpropanoate:NAD+ oxidoreductase | NAD + (S)-3-hydroxyisobutyrate → H+ + NADH + (S)-methylmalonate semialdehyde | cytoplasm | - | KLMA_30357 | -
3-Hydroxy-2-methylpropanoate:NAD+ oxidoreductase | H+ + NADH + (S)-methylmalonate semialdehyde → NAD + (S)-3-hydroxyisobutyrate | cytoplasm | - | KLMA_30357 | -
L-erythro-4-Hydroxyglutamate:NAD+ oxidoreductase | H2O + NAD + L-4-hydroxyglutamic semialdehyde → H+ + NADH + erythro-4-hydroxy-L-glutamic acid | cytoplasm | - | KLMA_50513 | -
L-erythro-4-Hydroxyglutamate:NAD+ oxidoreductase | H+ + NADH + erythro-4-hydroxy-L-glutamic acid → H2O + NAD + L-4-hydroxyglutamic semialdehyde | cytoplasm | - | KLMA_50513 | -
3-Methylimidazole acetaldehyde:NAD+ oxidoreductase | H2O + NAD + methylimidazole acetaldehyde → H+ + NADH + methylimidazoleacetic acid | cytoplasm | - | KLMA_20673 | -
3-Methylimidazole acetaldehyde:NAD+ oxidoreductase | H+ + NADH + methylimidazoleacetic acid → H2O + NAD + methylimidazole acetaldehyde | cytoplasm | - | KLMA_20673 | -
3-Methylimidazole acetaldehyde:NAD+ oxidoreductase | H2O + NAD + methylimidazole acetaldehyde → H+ + NADH + methylimidazoleacetic acid | cytoplasm | - | KLMA_50012 | -
3-Methylimidazole acetaldehyde:NAD+ oxidoreductase | H+ + NADH + methylimidazoleacetic acid → H2O + NAD + methylimidazole acetaldehyde | cytoplasm | - | KLMA_50012 | -
3-Methylimidazole acetaldehyde:NAD+ oxidoreductase | H2O + NAD + methylimidazole acetaldehyde → H+ + NADH + methylimidazoleacetic acid | cytoplasm | - | KLMA_40404 | -
3-Methylimidazole acetaldehyde:NAD+ oxidoreductase | H+ + NADH + methylimidazoleacetic acid → H2O + NAD + methylimidazole acetaldehyde | cytoplasm | - | KLMA_40404 | -
3-Methylimidazole acetaldehyde:NAD+ oxidoreductase | H2O + NAD + methylimidazole acetaldehyde → H+ + NADH + methylimidazoleacetic acid | cytoplasm | - | KLMA_10742 | -
3-Methylimidazole acetaldehyde:NAD+ oxidoreductase | H+ + NADH + methylimidazoleacetic acid → H2O + NAD + methylimidazole acetaldehyde | cytoplasm | - | KLMA_10742 | -
3-Methylimidazole acetaldehyde:NAD+ oxidoreductase | H2O + NAD + methylimidazole acetaldehyde → H+ + NADH + methylimidazoleacetic acid | cytoplasm | - | KLMA_20672 | -
3-Methylimidazole acetaldehyde:NAD+ oxidoreductase | H+ + NADH + methylimidazoleacetic acid → H2O + NAD + methylimidazole acetaldehyde | cytoplasm | - | KLMA_20672 | -
ATP:shikimate 3-phosphotransferase | ATP + shikimate → H+ + ADP + 3-phosphoshikimic acid | cytoplasm | - | KLMA_40161 | -
3-hydroxypropanoate[m]+coenzyme A[m]<=>3-hydroxypropionyl-CoA[m]+H2O[m] | coenzyme A + 3-hydroxypropanoate → H2O + 3-hydroxypropionyl-CoA | mitochondrion | - | KLMA_40110 | -
3-hydroxypropanoate[m]+coenzyme A[m]<=>3-hydroxypropionyl-CoA[m]+H2O[m] | H2O + 3-hydroxypropionyl-CoA → coenzyme A + 3-hydroxypropanoate | mitochondrion | - | KLMA_40110 | -
G10614[m]+G10842[m]<=>G10620[m]+G10843[m] | G10614 + G10842 → G10620 + G10843 | mitochondrion | - | KLMA_80062 | -
G10614[m]+G10842[m]<=>G10620[m]+G10843[m] | G10620 + G10843 → G10614 + G10842 | mitochondrion | - | KLMA_80062 | -
G10614[m]+G10843[m]<=>G10620[m]+G11055[m] | G10614 + G10843 → G10620 + G11055 | mitochondrion | - | KLMA_80062 | -
G10614[m]+G10843[m]<=>G10620[m]+G11055[m] | G10620 + G11055 → G10614 + G10843 | mitochondrion | - | KLMA_80062 | -
G10614[r]+mannan[r]<=>G10620[r]+G10737[r] | G10614[endoplasmic reticulum] + mannan[endoplasmic reticulum] → G10620[endoplasmic reticulum] + G10737[endoplasmic reticulum] | several | - | KLMA_10739 | -
G10614[r]+mannan[r]<=>G10620[r]+G10737[r] | G10620[endoplasmic reticulum] + G10737[endoplasmic reticulum] → G10614[endoplasmic reticulum] + mannan[endoplasmic reticulum] | several | - | KLMA_10739 | -
G10614[r]+mannan[r]<=>G10620[r]+G10737[r] | G10614[endoplasmic reticulum] + mannan[endoplasmic reticulum] → G10620[endoplasmic reticulum] + G10737[endoplasmic reticulum] | several | - | KLMA_10350 | -
G10614[r]+mannan[r]<=>G10620[r]+G10737[r] | G10620[endoplasmic reticulum] + G10737[endoplasmic reticulum] → G10614[endoplasmic reticulum] + mannan[endoplasmic reticulum] | several | - | KLMA_10350 | -
G10614[r]+G10737[r]<=>G10620[r]+G10842[r] | G10614[endoplasmic reticulum] + G10737[endoplasmic reticulum] → G10620[endoplasmic reticulum] + G10842[endoplasmic reticulum] | several | - | KLMA_10739 | -
G10614[r]+G10737[r]<=>G10620[r]+G10842[r] | G10620[endoplasmic reticulum] + G10842[endoplasmic reticulum] → G10614[endoplasmic reticulum] + G10737[endoplasmic reticulum] | several | - | KLMA_10739 | -
G10614[r]+G10737[r]<=>G10620[r]+G10842[r] | G10614[endoplasmic reticulum] + G10737[endoplasmic reticulum] → G10620[endoplasmic reticulum] + G10842[endoplasmic reticulum] | several | - | KLMA_10350 | -
G10614[r]+G10737[r]<=>G10620[r]+G10842[r] | G10620[endoplasmic reticulum] + G10842[endoplasmic reticulum] → G10614[endoplasmic reticulum] + G10737[endoplasmic reticulum] | several | - | KLMA_10350 | -
1-phosphatidyl-1D-myo-inositol[r]+G10610[r]<=>G00143[r]+G10619[r] | 1-phosphatidyl-1D-myo-inositol[endoplasmic reticulum] + G10610[endoplasmic reticulum] → G00143[endoplasmic reticulum] + G10619[endoplasmic reticulum] | several | - | KLMA_10762 | -
1-phosphatidyl-1D-myo-inositol[r]+G10610[r]<=>G00143[r]+G10619[r] | G00143[endoplasmic reticulum] + G10619[endoplasmic reticulum] → 1-phosphatidyl-1D-myo-inositol[endoplasmic reticulum] + G10610[endoplasmic reticulum] | several | - | KLMA_10762 | -
1-phosphatidyl-1D-myo-inositol[r]+G10610[r]<=>G00143[r]+G10619[r] | 1-phosphatidyl-1D-myo-inositol[endoplasmic reticulum] + G10610[endoplasmic reticulum] → G00143[endoplasmic reticulum] + G10619[endoplasmic reticulum] | several | - | KLMA_30461 | -
1-phosphatidyl-1D-myo-inositol[r]+G10610[r]<=>G00143[r]+G10619[r] | G00143[endoplasmic reticulum] + G10619[endoplasmic reticulum] → 1-phosphatidyl-1D-myo-inositol[endoplasmic reticulum] + G10610[endoplasmic reticulum] | several | - | KLMA_30461 | -
3-hydroxyglutaryl-[acp] methyl ester[c]<=>enoylglutaryl-[acp] methyl ester[c]+H2O[c] | 3-hydroxyglutaryl-[acp] methyl ester → H2O + enoylglutaryl-[acp] methyl ester | cytoplasm | - | KLMA_40526 | -
3-hydroxyglutaryl-[acp] methyl ester[c]<=>enoylglutaryl-[acp] methyl ester[c]+H2O[c] | H2O + enoylglutaryl-[acp] methyl ester → 3-hydroxyglutaryl-[acp] methyl ester | cytoplasm | - | KLMA_40526 | -
3-hydroxypimeloyl-[acp] methyl ester[c]<=>enoylpimeloyl-[acp] methyl ester[c]+H2O[c] | 3-hydroxypimeloyl-[acp] methyl ester → H2O + enoylpimeloyl-[acp] methyl ester | cytoplasm | - | KLMA_40526 | -
3-hydroxypimeloyl-[acp] methyl ester[c]<=>enoylpimeloyl-[acp] methyl ester[c]+H2O[c] | H2O + enoylpimeloyl-[acp] methyl ester → 3-hydroxypimeloyl-[acp] methyl ester | cytoplasm | - | KLMA_40526 | -
apoprotein[c]+lipoyl-AMP[c]<=>AMP[c]+protein N6-(lipoyl)lysine[c] | apoprotein + lipoyl-AMP → H+ + AMP + protein N6-(lipoyl)lysine | cytoplasm | - | KLMA_50095 | -
apoprotein[c]+lipoyl-AMP[c]<=>AMP[c]+protein N6-(lipoyl)lysine[c] | H+ + AMP + protein N6-(lipoyl)lysine → apoprotein + lipoyl-AMP | cytoplasm | - | KLMA_50095 | -
retinol:NAD+ oxidoreductase | NAD + retinol → H+ + NADH + retinal | cytoplasm | - | KLMA_40102 | -
retinol:NAD+ oxidoreductase | H+ + NADH + retinal → NAD + retinol | cytoplasm | - | KLMA_40102 | -
retinol:NAD+ oxidoreductase | NAD + retinol → H+ + NADH + retinal | cytoplasm | - | KLMA_40220 | -
retinol:NAD+ oxidoreductase | H+ + NADH + retinal → NAD + retinol | cytoplasm | - | KLMA_40220 | -
retinol:NAD+ oxidoreductase | NAD + retinol → H+ + NADH + retinal | cytoplasm | - | KLMA_80306 | -
retinol:NAD+ oxidoreductase | H+ + NADH + retinal → NAD + retinol | cytoplasm | - | KLMA_80306 | -
retinol:NAD+ oxidoreductase | NAD + retinol → H+ + NADH + retinal | cytoplasm | - | KLMA_20158 | -
retinol:NAD+ oxidoreductase | H+ + NADH + retinal → NAD + retinol | cytoplasm | - | KLMA_20158 | -
retinol:NAD+ oxidoreductase | NAD + retinol → H+ + NADH + retinal | cytoplasm | - | KLMA_20005 | -
retinol:NAD+ oxidoreductase | H+ + NADH + retinal → NAD + retinol | cytoplasm | - | KLMA_20005 | -
retinol:NAD+ oxidoreductase | NAD + retinol → H+ + NADH + retinal | cytoplasm | - | KLMA_50315 | -
retinol:NAD+ oxidoreductase | H+ + NADH + retinal → NAD + retinol | cytoplasm | - | KLMA_50315 | -
retinol:NAD+ oxidoreductase | NAD + retinol → H+ + NADH + retinal | cytoplasm | - | KLMA_40624 | -
retinol:NAD+ oxidoreductase | H+ + NADH + retinal → NAD + retinol | cytoplasm | - | KLMA_40624 | -
H+[m]+menaquinone[m]+NADH[m]<=>menaquinol[m]+NAD[m] | H+ + NADH + menaquinone → NAD + menaquinol | mitochondrion | - | KLMA_10429 | -
H+[m]+menaquinone[m]+NADH[m]<=>menaquinol[m]+NAD[m] | NAD + menaquinol → H+ + NADH + menaquinone | mitochondrion | - | KLMA_10429 | -
H+[m]+menaquinone[m]+NADH[m]<=>menaquinol[m]+NAD[m] | H+ + NADH + menaquinone → NAD + menaquinol | mitochondrion | - | KLMA_10695 | -
H+[m]+menaquinone[m]+NADH[m]<=>menaquinol[m]+NAD[m] | NAD + menaquinol → H+ + NADH + menaquinone | mitochondrion | - | KLMA_10695 | -
H+[m]+menaquinone[m]+NADH[m]<=>menaquinol[m]+NAD[m] | H+ + NADH + menaquinone → NAD + menaquinol | mitochondrion | - | KLMA_10279 | -
H+[m]+menaquinone[m]+NADH[m]<=>menaquinol[m]+NAD[m] | NAD + menaquinol → H+ + NADH + menaquinone | mitochondrion | - | KLMA_10279 | -
H+[m]+NADH[m]+phylloquinone[m]<=>NAD[m]+phylloquinol[m] | H+ + NADH + phylloquinone → NAD + phylloquinol | mitochondrion | - | KLMA_10429 | -
H+[m]+NADH[m]+phylloquinone[m]<=>NAD[m]+phylloquinol[m] | NAD + phylloquinol → H+ + NADH + phylloquinone | mitochondrion | - | KLMA_10429 | -
H+[m]+NADH[m]+phylloquinone[m]<=>NAD[m]+phylloquinol[m] | H+ + NADH + phylloquinone → NAD + phylloquinol | mitochondrion | - | KLMA_10695 | -
H+[m]+NADH[m]+phylloquinone[m]<=>NAD[m]+phylloquinol[m] | NAD + phylloquinol → H+ + NADH + phylloquinone | mitochondrion | - | KLMA_10695 | -
H+[m]+NADH[m]+phylloquinone[m]<=>NAD[m]+phylloquinol[m] | H+ + NADH + phylloquinone → NAD + phylloquinol | mitochondrion | - | KLMA_10279 | -
H+[m]+NADH[m]+phylloquinone[m]<=>NAD[m]+phylloquinol[m] | NAD + phylloquinol → H+ + NADH + phylloquinone | mitochondrion | - | KLMA_10279 | -
delta2-isopentenyl-diphosphate:tRNA isopentenyltransferase | diphosphate + tRNA containing 6-isopentenyladenosine → prenyl diphosphate + tRNA | mitochondrion | - | KLMA_40426 | -
delta2-isopentenyl-diphosphate:tRNA isopentenyltransferase | prenyl diphosphate + tRNA → diphosphate + tRNA containing 6-isopentenyladenosine | mitochondrion | - | KLMA_40426 | -
cis-2-methyl-5-isopropylhexa-2,5-dienoyl-CoA[c]+H2O[c]<=>3-hydroxy-2,6-dimethyl-5-methylene-heptanoyl-CoA[c] | H2O + cis-2-methyl-5-isopropylhexa-2,5-dienoyl-CoA → 3-hydroxy-2,6-dimethyl-5-methylene-heptanoyl-CoA | cytoplasm | - | KLMA_70426 | -